blankName (saracardoso/Metabolic_Models): Arachidonic acid metabolism
Organism: Homo sapiens
118 reactions and 107 genes.

reaction | equation | compartment | EC | gene rule | PMID
MAR00931 | arachidonate + H+ + NADPH + O2 → 7-HETE + H2O + NADP+ | cytosol | 1.14.14.1 | CYP3A43 or CYP2D6 or CYP3A5 or CYP2C18 or CYP2E1 or CYP2J2 or CYP19A1 or CYP1B1 or CYP2C9 or CYP2C8 or CYP1A1 or CYP1A2 or CYP4B1 or CYP2U1 or CYP3A4 or CYP3A7 or CYP2C19 or CYP2S1 or CYP4F11 or CYP4Z1 or CYP4F12 or CYP4X1 or CYP4F8 or CYP2B6 or CYP2F1 or CYP2A13 or CYP2A7 or CYP2A6 or CYP3A7-CYP3A51P | -
MAR00932 | arachidonate + H+ + NADPH + O2 → 8-HETE + H2O + NADP+ | cytosol | 1.14.14.1 | CYP3A43 or CYP2D6 or CYP3A5 or CYP2C18 or CYP2E1 or CYP2J2 or CYP19A1 or CYP1B1 or CYP2C9 or CYP2C8 or CYP1A1 or CYP1A2 or CYP4B1 or CYP2U1 or CYP3A4 or CYP3A7 or CYP2C19 or CYP2S1 or CYP4F11 or CYP4Z1 or CYP4F12 or CYP4X1 or CYP4F8 or CYP2B6 or CYP2F1 or CYP2A13 or CYP2A7 or CYP2A6 or CYP3A7-CYP3A51P | -
MAR00933 | arachidonate + H+ + NADPH + O2 → 9-HETE + H2O + NADP+ | cytosol | 1.14.14.1 | CYP3A43 or CYP2D6 or CYP3A5 or CYP2C18 or CYP2E1 or CYP2J2 or CYP19A1 or CYP1B1 or CYP2C9 or CYP2C8 or CYP1A1 or CYP1A2 or CYP4B1 or CYP2U1 or CYP3A4 or CYP3A7 or CYP2C19 or CYP2S1 or CYP4F11 or CYP4Z1 or CYP4F12 or CYP4X1 or CYP4F8 or CYP2B6 or CYP2F1 or CYP2A13 or CYP2A7 or CYP2A6 or CYP3A7-CYP3A51P | -
MAR00934 | arachidonate + H+ + NADPH + O2 → 10-HETE + H2O + NADP+ | cytosol | 1.14.14.1 | CYP3A43 or CYP2D6 or CYP3A5 or CYP2C18 or CYP2E1 or CYP2J2 or CYP19A1 or CYP1B1 or CYP2C9 or CYP2C8 or CYP1A1 or CYP1A2 or CYP4B1 or CYP2U1 or CYP3A4 or CYP3A7 or CYP2C19 or CYP2S1 or CYP4F11 or CYP4Z1 or CYP4F12 or CYP4X1 or CYP4F8 or CYP2B6 or CYP2F1 or CYP2A13 or CYP2A7 or CYP2A6 or CYP3A7-CYP3A51P | -
MAR00935 | arachidonate + H+ + NADPH + O2 → 11-HETE + H2O + NADP+ | cytosol | 1.14.14.1 | CYP3A43 or CYP2D6 or CYP3A5 or CYP2C18 or CYP2E1 or CYP2J2 or CYP19A1 or CYP1B1 or CYP2C9 or CYP2C8 or CYP1A1 or CYP1A2 or CYP4B1 or CYP2U1 or CYP3A4 or CYP3A7 or CYP2C19 or CYP2S1 or CYP4F11 or CYP4Z1 or CYP4F12 or CYP4X1 or CYP4F8 or CYP2B6 or CYP2F1 or CYP2A13 or CYP2A7 or CYP2A6 or CYP3A7-CYP3A51P | -
MAR00936 | arachidonate + H+ + NADPH + O2 → 13-HETE + H2O + NADP+ | cytosol | 1.14.14.1 | CYP3A43 or CYP2D6 or CYP3A5 or CYP2C18 or CYP2E1 or CYP2J2 or CYP19A1 or CYP1B1 or CYP2C9 or CYP2C8 or CYP1A1 or CYP1A2 or CYP4B1 or CYP2U1 or CYP3A4 or CYP3A7 or CYP2C19 or CYP2S1 or CYP4F11 or CYP4Z1 or CYP4F12 or CYP4X1 or CYP4F8 or CYP2B6 or CYP2F1 or CYP2A13 or CYP2A7 or CYP2A6 or CYP3A7-CYP3A51P | -
MAR00937 | arachidonate + H+ + NADPH + O2 → 16(R)-HETE + H2O + NADP+ | cytosol | 1.14.14.1 | CYP3A43 or CYP2D6 or CYP3A5 or CYP2C18 or CYP2E1 or CYP2J2 or CYP19A1 or CYP1B1 or CYP2C9 or CYP2C8 or CYP1A1 or CYP1A2 or CYP4B1 or CYP2U1 or CYP3A4 or CYP3A7 or CYP2C19 or CYP2S1 or CYP4F11 or CYP4Z1 or CYP4F12 or CYP4X1 or CYP4F8 or CYP2B6 or CYP2F1 or CYP2A13 or CYP2A7 or CYP2A6 | -
MAR00938 | arachidonate + H+ + NADPH + O2 → 17-HETE + H2O + NADP+ | cytosol | 1.14.14.1 | CYP3A43 or CYP2D6 or CYP3A5 or CYP2C18 or CYP2E1 or CYP2J2 or CYP19A1 or CYP1B1 or CYP2C9 or CYP2C8 or CYP1A1 or CYP1A2 or CYP4B1 or CYP2U1 or CYP3A4 or CYP3A7 or CYP2C19 or CYP2S1 or CYP4F11 or CYP4Z1 or CYP4F12 or CYP4X1 or CYP4F8 or CYP2B6 or CYP2F1 or CYP2A13 or CYP2A7 or CYP2A6 or CYP3A7-CYP3A51P | -
MAR00939 | arachidonate + H+ + NADPH + O2 → 18-HETE + H2O + NADP+ | cytosol | 1.14.14.1 | CYP3A43 or CYP2D6 or CYP3A5 or CYP2C18 or CYP2E1 or CYP2J2 or CYP19A1 or CYP1B1 or CYP2C9 or CYP2C8 or CYP1A1 or CYP1A2 or CYP4B1 or CYP2U1 or CYP3A4 or CYP3A7 or CYP2C19 or CYP2S1 or CYP4F11 or CYP4Z1 or CYP4F12 or CYP4X1 or CYP4F8 or CYP2B6 or CYP2F1 or CYP2A13 or CYP2A7 or CYP2A6 or CYP3A7-CYP3A51P | -
MAR00940 | arachidonate + H+ + NADPH + O2 → 19(S)-HETE + H2O + NADP+ | cytosol | 1.14.14.1 | CYP3A43 or CYP2D6 or CYP3A5 or CYP2C18 or CYP2E1 or CYP2J2 or CYP19A1 or CYP1B1 or CYP2C9 or CYP2C8 or CYP1A1 or CYP1A2 or CYP4B1 or CYP2U1 or CYP3A4 or CYP3A7 or CYP2C19 or CYP2S1 or CYP4F11 or CYP4Z1 or CYP4F12 or CYP4X1 or CYP4F8 or CYP2B6 or CYP2F1 or CYP2A13 or CYP2A7 or CYP2A6 | -
MAR00941 | arachidonate + H+ + NADPH + O2 → 20-hydroxy-arachidonate + H2O + NADP+ | cytosol | 1.14.15.3 | CYP4A22 or CYP4A11 | - Closed in the default model.
MAR00942 | arachidonate + H+ + NADPH + O2 → 5,6-EET + H2O + NADP+ | cytosol | 1.14.14.1 | CYP3A43 or CYP2D6 or CYP3A5 or CYP2C18 or CYP2E1 or CYP2J2 or CYP19A1 or CYP1B1 or CYP2C9 or CYP2C8 or CYP1A1 or CYP1A2 or CYP4B1 or CYP2U1 or CYP3A4 or CYP3A7 or CYP2C19 or CYP2S1 or CYP4F11 or CYP4Z1 or CYP4F12 or CYP4X1 or CYP4F8 or CYP2B6 or CYP2F1 or CYP2A13 or CYP2A7 or CYP2A6 | - Closed in the default model.
MAR00945 | 5,6-EET + H2O → 5,6-DHET | cytosol | 3.3.2.9, 3.3.2.10 | EPHX2 or EPHX1 | -
MAR00943 | arachidonate + FADH2 + O2 → 5,6-EET + FAD + H2O | cytosol | 1.14.14.1 | CYP3A43 or CYP2D6 or CYP3A5 or CYP2C18 or CYP2E1 or CYP2J2 or CYP19A1 or CYP1B1 or CYP2C9 or CYP2C8 or CYP1A1 or CYP1A2 or CYP4B1 or CYP2U1 or CYP3A4 or CYP3A7 or CYP2C19 or CYP2S1 or CYP4F11 or CYP4Z1 or CYP4F12 or CYP4X1 or CYP4F8 or CYP2B6 or CYP2F1 or CYP2A13 or CYP2A7 or CYP2A6 or CYP3A7-CYP3A51P | 8651708 Closed in the default model.
MAR00944 | arachidonate + FADH2 + O2 → 5,6-EET + FAD + H2O | endoplasmic reticulum | 1.14.14.1 | CYP3A43 or CYP2D6 or CYP3A5 or CYP2C18 or CYP2E1 or CYP2J2 or CYP19A1 or CYP1B1 or CYP2C9 or CYP2C8 or CYP1A1 or CYP1A2 or CYP4B1 or CYP2U1 or CYP3A4 or CYP3A7 or CYP2C19 or CYP2S1 or CYP4F11 or CYP4Z1 or CYP4F12 or CYP4X1 or CYP4F8 or CYP2B6 or CYP2F1 or CYP2A13 or CYP2A7 or CYP2A6 or CYP3A7-CYP3A51P | 8651708
MAR00946 | arachidonate + H+ + NADPH + O2 → 8,9-EET + H2O + NADP+ | cytosol | 1.14.14.1 | CYP3A43 or CYP2D6 or CYP3A5 or CYP2C18 or CYP2E1 or CYP2J2 or CYP19A1 or CYP1B1 or CYP2C9 or CYP2C8 or CYP1A1 or CYP1A2 or CYP4B1 or CYP2U1 or CYP3A4 or CYP3A7 or CYP2C19 or CYP2S1 or CYP4F11 or CYP4Z1 or CYP4F12 or CYP4X1 or CYP4F8 or CYP2B6 or CYP2F1 or CYP2A13 or CYP2A7 or CYP2A6 | - Closed in the default model.
MAR00949 | 8,9-EET + H2O → 8,9-DHET | cytosol | 3.3.2.9, 3.3.2.10 | EPHX2 or EPHX1 | -
MAR00947 | arachidonate + FADH2 + O2 → 8,9-EET + FAD + H2O | cytosol | 1.14.14.1 | CYP3A43 or CYP2D6 or CYP3A5 or CYP2C18 or CYP2E1 or CYP2J2 or CYP19A1 or CYP1B1 or CYP2C9 or CYP2C8 or CYP1A1 or CYP1A2 or CYP4B1 or CYP2U1 or CYP3A4 or CYP3A7 or CYP2C19 or CYP2S1 or CYP4F11 or CYP4Z1 or CYP4F12 or CYP4X1 or CYP4F8 or CYP2B6 or CYP2F1 or CYP2A13 or CYP2A7 or CYP2A6 or CYP3A7-CYP3A51P | 8651708 Closed in the default model.
MAR00948 | arachidonate + FADH2 + O2 → 8,9-EET + FAD + H2O | endoplasmic reticulum | 1.14.14.1 | CYP3A43 or CYP2D6 or CYP3A5 or CYP2C18 or CYP2E1 or CYP2J2 or CYP19A1 or CYP1B1 or CYP2C9 or CYP2C8 or CYP1A1 or CYP1A2 or CYP4B1 or CYP2U1 or CYP3A4 or CYP3A7 or CYP2C19 or CYP2S1 or CYP4F11 or CYP4Z1 or CYP4F12 or CYP4X1 or CYP4F8 or CYP2B6 or CYP2F1 or CYP2A13 or CYP2A7 or CYP2A6 or CYP3A7-CYP3A51P | 8651708
MAR00950 | arachidonate + H+ + NADPH + O2 → 11,12-EET + H2O + NADP+ | cytosol | 1.14.14.1 | CYP3A43 or CYP2D6 or CYP3A5 or CYP2C18 or CYP2E1 or CYP2J2 or CYP19A1 or CYP1B1 or CYP2C9 or CYP2C8 or CYP1A1 or CYP1A2 or CYP4B1 or CYP2U1 or CYP3A4 or CYP3A7 or CYP2C19 or CYP2S1 or CYP4F11 or CYP4Z1 or CYP4F12 or CYP4X1 or CYP4F8 or CYP2B6 or CYP2F1 or CYP2A13 or CYP2A7 or CYP2A6 | - Closed in the default model.
MAR00953 | 11,12-EET + H2O → 11,12-DHET | cytosol | 3.3.2.9, 3.3.2.10 | EPHX2 or EPHX1 | -
MAR01065 | 11,12-EET + ATP + CoA + 2 H2O + NAD+ + O2 → 9,10-epoxy-(6Z,12Z)-octadecadienoic acid + acetyl-CoA + AMP + H2O2 + NADH + PPi | cytosol | 1.1.1.35, 1.3.3.6, 2.3.1.154, 2.3.1.16, 3.1.2.2, 4.2.1.17, 5.1.99.4, 6.2.1.- | ACAA1 or HSD17B10 or HADHA or ACOX3 or ACOT7 or ACOT8 or ACOT2 or ECHS1 or SLC27A1 or HSD17B4 or BAAT or HADHB or HADH or SLC27A2 or SLC27A3 or AASDH or ACOX1 or ACSF2 or SLC27A4 or ACAA2 or ACSF3 or ACOT4 or ACOT1 or AMACR | -
MAR01066 | 9,10-epoxy-(6Z,12Z)-octadecadienoic acid + ATP + CoA + 2 H2O + NAD+ + O2 → 7,8-epoxy-(4Z,10Z)-hexadecadienoic acid + acetyl-CoA + AMP + 2 H+ + H2O2 + NADH + PPi | cytosol | 1.1.1.35, 1.3.3.6, 2.3.1.154, 2.3.1.16, 3.1.2.2, 4.2.1.17, 5.1.99.4, 6.2.1.- | ACAA1 or HSD17B10 or HADHA or ACOX3 or ACOT7 or ACOT8 or ACOT2 or ECHS1 or SLC27A1 or HSD17B4 or BAAT or HADHB or HADH or SLC27A2 or SLC27A3 or AASDH or ACOX1 or ACSF2 or SLC27A4 or ACAA2 or ACSF3 or ACOT4 or ACOT1 or AMACR | -
MAR01067 | 7,8-epoxy-(4Z,10Z)-hexadecadienoic acid + ATP + CoA + 2 H2O + NAD+ + O2 → 5,6-epoxy-(8Z)-tetradecenoic acid + acetyl-CoA + AMP + H2O2 + NADH + PPi | cytosol | 1.1.1.35, 1.3.3.6, 2.3.1.154, 2.3.1.16, 3.1.2.2, 4.2.1.17, 5.1.99.4, 6.2.1.- | ACAA1 or HSD17B10 or HADHA or ACOX3 or ACOT7 or ACOT8 or ACOT2 or ECHS1 or SLC27A1 or HSD17B4 or BAAT or HADHB or HADH or SLC27A2 or SLC27A3 or AASDH or ACOX1 or ACSF2 or SLC27A4 or ACAA2 or ACSF3 or ACOT4 or ACOT1 or AMACR | -
MAR00951 | arachidonate + FADH2 + O2 → 11,12-EET + FAD + H2O | cytosol | 1.14.14.1 | CYP3A43 or CYP2D6 or CYP3A5 or CYP2C18 or CYP2E1 or CYP2J2 or CYP19A1 or CYP1B1 or CYP2C9 or CYP2C8 or CYP1A1 or CYP1A2 or CYP4B1 or CYP2U1 or CYP3A4 or CYP3A7 or CYP2C19 or CYP2S1 or CYP4F11 or CYP4Z1 or CYP4F12 or CYP4X1 or CYP4F8 or CYP2B6 or CYP2F1 or CYP2A13 or CYP2A7 or CYP2A6 or CYP3A7-CYP3A51P | 8651708 Closed in the default model.
MAR00954 | arachidonate + H+ + NADPH + O2 → 14,15-EET + H2O + NADP+ | cytosol | 1.14.14.1 | CYP3A43 or CYP2D6 or CYP3A5 or CYP2C18 or CYP2E1 or CYP2J2 or CYP19A1 or CYP1B1 or CYP2C9 or CYP2C8 or CYP1A1 or CYP1A2 or CYP4B1 or CYP2U1 or CYP3A4 or CYP3A7 or CYP2C19 or CYP2S1 or CYP4F11 or CYP4Z1 or CYP4F12 or CYP4X1 or CYP4F8 or CYP2B6 or CYP2F1 or CYP2A13 or CYP2A7 or CYP2A6 | - Closed in the default model.
MAR00957 | 14,15-EET + H2O → 14,15-DHET | cytosol | 3.3.2.9, 3.3.2.10 | EPHX2 or EPHX1 | -
MAR01068 | 14,15-EET + ATP + CoA + 2 H2O + NAD+ + O2 → 12,13-epoxy-(6Z,9Z)-octadecadienoic acid + acetyl-CoA + AMP + H2O2 + NADH + PPi | cytosol | 1.1.1.35, 1.3.3.6, 2.3.1.154, 2.3.1.16, 3.1.2.2, 4.2.1.17, 5.1.99.4, 6.2.1.- | ACAA1 or HSD17B10 or HADHA or ACOX3 or ACOT7 or ACOT8 or ACOT2 or ECHS1 or SLC27A1 or HSD17B4 or BAAT or HADHB or HADH or SLC27A2 or SLC27A3 or AASDH or ACOX1 or ACSF2 or SLC27A4 or ACAA2 or ACSF3 or ACOT4 or ACOT1 or AMACR | -
MAR01069 | 12,13-epoxy-(6Z,9Z)-octadecadienoic acid + ATP + CoA + 2 H2O + NAD+ + O2 → 10,11-epoxy-(4Z,7Z)-hexadecadienoic acid + acetyl-CoA + AMP + 2 H+ + H2O2 + NADH + PPi | cytosol | 1.1.1.35, 1.3.3.6, 2.3.1.154, 2.3.1.16, 3.1.2.2, 4.2.1.17, 5.1.99.4, 6.2.1.- | ACAA1 or HSD17B10 or HADHA or ACOX3 or ACOT7 or ACOT8 or ACOT2 or ECHS1 or SLC27A1 or HSD17B4 or BAAT or HADHB or HADH or SLC27A2 or SLC27A3 or AASDH or ACOX1 or ACSF2 or SLC27A4 or ACAA2 or ACSF3 or ACOT4 or ACOT1 or AMACR | -
MAR01070 | 10,11-epoxy-(4Z,7Z)-hexadecadienoic acid + ATP + CoA + H+ + 2 H2O + NAD+ + O2 → 8,9-epoxy-(5Z)-tetradecenoic acid + acetyl-CoA + AMP + H2O2 + NADH + PPi | cytosol | 1.1.1.35, 1.3.3.6, 2.3.1.154, 2.3.1.16, 3.1.2.2, 4.2.1.17, 5.1.99.4, 6.2.1.- | ACAA1 or HSD17B10 or HADHA or ACOX3 or ACOT7 or ACOT8 or ACOT2 or ECHS1 or SLC27A1 or HSD17B4 or BAAT or HADHB or HADH or SLC27A2 or SLC27A3 or AASDH or ACOX1 or ACSF2 or SLC27A4 or ACAA2 or ACSF3 or ACOT4 or ACOT1 or AMACR | -
MAR00955 | arachidonate + FADH2 + O2 → 14,15-EET + FAD + H2O | cytosol | 1.14.14.1 | CYP3A43 or CYP2D6 or CYP3A5 or CYP2C18 or CYP2E1 or CYP2J2 or CYP19A1 or CYP1B1 or CYP2C9 or CYP2C8 or CYP1A1 or CYP1A2 or CYP4B1 or CYP2U1 or CYP3A4 or CYP3A7 or CYP2C19 or CYP2S1 or CYP4F11 or CYP4Z1 or CYP4F12 or CYP4X1 or CYP4F8 or CYP2B6 or CYP2F1 or CYP2A13 or CYP2A7 or CYP2A6 or CYP3A7-CYP3A51P | 8651708 Closed in the default model.
MAR00956 | arachidonate + FADH2 + O2 → 14,15-EET + FAD + H2O | endoplasmic reticulum | 1.14.14.1 | CYP3A43 or CYP2D6 or CYP3A5 or CYP2C18 or CYP2E1 or CYP2J2 or CYP19A1 or CYP1B1 or CYP2C9 or CYP2C8 or CYP1A1 or CYP1A2 or CYP4B1 or CYP2U1 or CYP3A4 or CYP3A7 or CYP2C19 or CYP2S1 or CYP4F11 or CYP4Z1 or CYP4F12 or CYP4X1 or CYP4F8 or CYP2B6 or CYP2F1 or CYP2A13 or CYP2A7 or CYP2A6 or CYP3A7-CYP3A51P | 8651708
MAR00958 | arachidonate + O2 → 5(S)-HPETE | cytosol | 1.13.11.34 | ALOX5 | 3118366, 3164719, 3006030 Closed in the default model.
MAR00959 | 5(S)-HPETE → H2O + leukotriene A4 | cytosol | 1.13.11.34 | ALOX5 | 3164719, 3118366, 3006030
MAR00960 | 5(S)-HPETE + 2 GSH → 5(S)-HETE + GSSG + H2O | cytosol | 1.11.1.9 | GPX7 or PRDX6 or GPX8 or GPX4 or GPX2 or GPX6 or GPX3 or GPX5 or GPX1 | - Closed in the default model.
MAR00961 | 5(S)-HETE + 2 H+ + O2 → H2O + leukotriene B4 | cytosol | 1.13.11.31 | ALOX12 | 1326548, 7929234 Closed in the default model.
MAR03886: Carbonyl Reductase (NADPH) | leukotriene B4 + NADP+ → 5-oxo-12-HETE + H+ + NADPH | cytosol | 1.1.1.184 | CBR1 or CBR3 | 1326548, 7929234 Closed in the default model.
MAR00979 | 5-oxo-12-HETE ⇌ 5-oxo-6-trans-LTB4 | cytosol | - | - | 1326548, 7929234
MAR03909: Leukotriene-B4 20-Monooxygenase | H+ + leukotriene B4 + NADPH + O2 → 5,12,20-TriHETE + H2O + NADP+ | cytosol | 1.14.13.30 | - | 10224163, 2377602, 9837935
MAR00969 | 5(S)-HETE + H+ + NADPH + O2 → 20-hydroxy-5S-HETE + H2O + NADP+ | cytosol | 1.14.13.30 | CYP4F11 or CYP4F22 or CYP4F2 or CYP4F8 or CYP4F3 | 7929234, 1326548
MAR00971 | 5(S)-HETE + 2 H+ + O2 → 5,15-DiHETE + H2O | cytosol | 1.13.11.34 | ALOX5 | 1326548, 7929234
MAR00973 | 5(S)-HETE + NADP+ ⇌ 5-oxo-ETE + H+ + NADPH | cytosol | 1.1.1.184 | DHRS4 or CBR1 or CBR3 | 1326548, 7929234
MAR00976 | 5-oxo-ETE + 2 H+ + O2 → 5-oxo-12-HETE + H2O | cytosol | 1.13.11.31 | ALOX12 | 7929234, 1326548
MAR03932: Arachidonate 12-Lipoxygenase | 2 5-oxo-ETE + O2 → 2 5-oxo-12-HETE | cytosol | 1.13.11.31 | ALOX12 | 1326548, 7929234 Closed in the default model.
MAR00963 | 5(S)-HPETE + 2 GSH → 5(S)-HETE + GSSG + H2O | mitochondria | 1.11.1.9 | GPX7 or PRDX6 or GPX8 or GPX4 or GPX2 or GPX6 or GPX3 or GPX5 or GPX1 | -
MAR00964 | 5(S)-HETE + 2 H+ + O2 → H2O + leukotriene B4 | mitochondria | 1.13.11.31 | ALOX12 | 1326548, 7929234
MAR03887: Carbonyl Reductase (NADPH) | leukotriene B4 + NADP+ → H+ + NADPH + 5-oxo-12-HETE | mitochondria | 1.1.1.184 | DHRS4 | 1326548, 7929234 Closed in the default model.
MAR03894: Carbonyl Reductase (NADPH) | 5(S)-HETE + NADP+ → H+ + NADPH + 5-oxo-ETE | mitochondria | 1.1.1.184 | DHRS4 | 1326548, 7929234 Closed in the default model.
MAR03934: Arachidonate 12-Lipoxygenase | O2 + 2 5-oxo-ETE → 2 5-oxo-12-HETE | mitochondria | 1.13.11.31 | - | 1326548, 7929234 Closed in the default model.
MAR00967 | 5(S)-HETE + 2 H+ + O2 → H2O + leukotriene B4 | endoplasmic reticulum | 1.13.11.31 | ALOX12 | 1326548, 7929234 Closed in the default model.
MAR00980 | 5,12-DiHETE + NADP+ → 5-oxo-12-HETE + H+ + NADPH | cytosol | 1.1.1.184 | DHRS4 or CBR1 or CBR3 | 7929234, 1326548 Closed in the default model.
MAR00981 | 5,12-DiHETE + H+ + NADPH + O2 → 5,12,20-TriHETE + H2O + NADP+ | cytosol | 1.14.13.30 | CYP4F11 or CYP4F22 or CYP4F2 or CYP4F8 or CYP4F3 | 9837935, 2377602, 10224163 Closed in the default model.
MAR00983 | arachidonate + O2 → 15(S)-HPETE | cytosol | 1.13.11.33 | ALOX15 or ALOX15B | - Closed in the default model.
MAR00991 | 15(S)-HPETE ⇌ 15H-11,12-EETA | cytosol | 1.14.14.1 | CYP3A43 or CYP2D6 or CYP3A5 or CYP2C18 or CYP2E1 or CYP2J2 or CYP19A1 or CYP1B1 or CYP2C9 or CYP2C8 or CYP1A1 or CYP1A2 or CYP4B1 or CYP2U1 or CYP3A4 or CYP3A7 or CYP2C19 or CYP2S1 or CYP4F11 or CYP4Z1 or CYP4F12 or CYP4X1 or CYP4F8 or CYP2B6 or CYP2F1 or CYP2A13 or CYP2A7 or CYP2A6 | -
MAR00992 | 11,12,15-THETA ⇌ 15H-11,12-EETA + H2O | cytosol | 1.14.14.1 | CYP3A43 or CYP2D6 or CYP3A5 or CYP2C18 or CYP2E1 or CYP2J2 or CYP19A1 or CYP1B1 or CYP2C9 or CYP2C8 or CYP1A1 or CYP1A2 or CYP4B1 or CYP2U1 or CYP3A4 or CYP3A7 or CYP2C19 or CYP2S1 or CYP4F11 or CYP4Z1 or CYP4F12 or CYP4X1 or CYP4F8 or CYP2B6 or CYP2F1 or CYP2A13 or CYP2A7 or CYP2A6 | -
MAR00993 | 11h-14,15-EETA ⇌ 15(S)-HPETE | cytosol | 1.14.14.1 | CYP3A43 or CYP2D6 or CYP3A5 or CYP2C18 or CYP2E1 or CYP2J2 or CYP19A1 or CYP1B1 or CYP2C9 or CYP2C8 or CYP1A1 or CYP1A2 or CYP4B1 or CYP2U1 or CYP3A4 or CYP3A7 or CYP2C19 or CYP2S1 or CYP4F11 or CYP4Z1 or CYP4F12 or CYP4X1 or CYP4F8 or CYP2B6 or CYP2F1 or CYP2A13 or CYP2A7 or CYP2A6 | -
MAR01010 | 14,15-DiHETE ⇌ 15(S)-HPETE | cytosol | 1.13.11.31 | ALOX12 | 10224163
MAR01015 | 15(S)-HPETE + O2 → 5,6-epoxytetraene + H2O2 | cytosol | 1.13.11.34 | ALOX5 | 9870464, 11323741 Closed in the default model.
MAR01020 | 5,6-epoxytetraene + H2O → lipoxin B4 | cytosol | 3.3.2.9, 3.3.2.10 | EPHX2 or EPHX1 | 11323741, 9870464 Closed in the default model.
MAR01025 | 5,6-epoxytetraene + H2O → lipoxin A4 | cytosol | 3.3.2.9, 3.3.2.10 | EPHX2 or EPHX1 | 9870464, 11323741 Closed in the default model.
MAR00985 | arachidonate + O2 → 15(S)-HPETE | nucleus | 1.13.11.33 | ALOX15 or ALOX15B | -
MAR01011 | 14,15-DiHETE ⇌ 15(S)-HPETE | nucleus | 1.13.11.31 | ALOX12 | 10224163
MAR01016 | 15(S)-HPETE + O2 → 5,6-epoxytetraene + H2O2 | nucleus | 1.13.11.34 | ALOX5 | 9870464, 11323741 Closed in the default model.
MAR01021 | 5,6-epoxytetraene + H2O ⇌ lipoxin B4 | nucleus | 3.3.2.9, 3.3.2.10 | EPHX2 or EPHX1 | 11323741, 9870464
MAR01026 | 5,6-epoxytetraene + H2O ⇌ lipoxin A4 | nucleus | 3.3.2.9, 3.3.2.10 | EPHX2 or EPHX1 | 9870464, 11323741
MAR00986 | arachidonate + O2 → 15(S)-HPETE | endoplasmic reticulum | 1.13.11.33 | ALOX15 or ALOX15B | -
MAR01017 | 15(S)-HPETE + O2 → 5,6-epoxytetraene + H2O2 | endoplasmic reticulum | 1.13.11.34 | ALOX5 | 9870464, 11323741
MAR01022 | 5,6-epoxytetraene + H2O ⇌ lipoxin B4 | endoplasmic reticulum | 3.3.2.9, 3.3.2.10 | EPHX2 or EPHX1 | 11323741, 9870464
MAR01027 | 5,6-epoxytetraene + H2O ⇌ lipoxin A4 | endoplasmic reticulum | 3.3.2.9, 3.3.2.10 | EPHX2 or EPHX1 | 9870464, 11323741
MAR00994 | 11,14,15-THETA ⇌ 11h-14,15-EETA + H2O | cytosol | 1.14.14.1 | CYP3A43 or CYP2D6 or CYP3A5 or CYP2C18 or CYP2E1 or CYP2J2 or CYP19A1 or CYP1B1 or CYP2C9 or CYP2C8 or CYP1A1 or CYP1A2 or CYP4B1 or CYP2U1 or CYP3A4 or CYP3A7 or CYP2C19 or CYP2S1 or CYP4F11 or CYP4Z1 or CYP4F12 or CYP4X1 or CYP4F8 or CYP2B6 or CYP2F1 or CYP2A13 or CYP2A7 or CYP2A6 | -
MAR00995 | arachidonate + H+ + NADPH + O2 → 15(R)-HETE + H2O + NADP+ | cytosol | 1.14.99.1 | PTGS2 or PTGS1 | -
MAR00998 | 15(R)-HETE + O2 → (5S,6S)-epoxy-(15R)-hydroxy-ETE + H2O | cytosol | 1.13.11.34 | ALOX5 | 11323741, 11323741, 9870464
MAR01002 | (5S,6S)-epoxy-(15R)-hydroxy-ETE + H2O ⇌ 15-epi-lipoxin A4 | cytosol | 3.3.2.9, 3.3.2.10 | EPHX2 or EPHX1 | 11323741, 9870464, 11323741
MAR01006 | (5S,6S)-epoxy-(15R)-hydroxy-ETE + H2O ⇌ 15-epi-lipoxin B4 | cytosol | 3.3.2.9, 3.3.2.10 | EPHX2 or EPHX1 | 11323741, 11323741, 9870464
MAR00997 | arachidonate + H+ + NADPH + O2 → 15(R)-HETE + H2O + NADP+ | endoplasmic reticulum | 1.14.99.1 | PTGS2 or PTGS1 | -
MAR01000 | 15(R)-HETE + O2 → (5S,6S)-epoxy-(15R)-hydroxy-ETE + H2O | endoplasmic reticulum | 1.13.11.34 | ALOX5 | 11323741, 11323741, 9870464
MAR01004 | (5S,6S)-epoxy-(15R)-hydroxy-ETE + H2O ⇌ 15-epi-lipoxin A4 | endoplasmic reticulum | 3.3.2.9, 3.3.2.10 | EPHX2 or EPHX1 | 11323741, 9870464, 11323741
MAR01008 | (5S,6S)-epoxy-(15R)-hydroxy-ETE + H2O ⇌ 15-epi-lipoxin B4 | endoplasmic reticulum | 3.3.2.9, 3.3.2.10 | EPHX2 or EPHX1 | 11323741, 11323741, 9870464
MAR01013 | 14,15-DiHETE + 2 H+ + O2 → H2O + lipoxin B4 | cytosol | 1.13.11.34 | ALOX5 | 9870464, 11323741 Closed in the default model.
MAR01014 | 14,15-DiHETE + 2 H+ + O2 → H2O + lipoxin B4 | nucleus | 1.13.11.34 | ALOX5 | 9870464, 11323741
MAR01029 | arachidonate + O2 → 12(S)-HPETE | cytosol | 1.13.11.31 | ALOX12 | - Closed in the default model.
MAR01037 | 12(S)-HPETE + 2 GSH → 12(S)-HETE + GSSG + H2O | cytosol | 1.13.11.31 | ALOX12 | -
MAR01040 | 12(S)-HETE + NADP+ → 12-oxoETE + H+ + NADPH | cytosol | - | - | -
MAR01071 | 12(S)-HETE + H+ + NADPH + O2 → 12,20-diHETE + H2O + NADP+ | cytosol | 1.14.13.30 | CYP4F11 or CYP4F22 or CYP4F2 or CYP4F8 or CYP4F3 | 3040745
MAR01073 | 12(S)-HETE + 2 H+ + O2 → 11,12-dihydroxy-(5E,7E,9E,14Z)-eicosatetraenoate + H2O | cytosol | 1.13.11.31 | ALOX12 | -
MAR01074 | 12(S)-HETE + H+ + NADH ⇌ 12-hetre + NAD+ | cytosol | 1.3.1.- | PTGR1 or HSD17B12 or TECRL | -
MAR01075 | 12(S)-HETE + 2 H+ + O2 → H2O + leukotriene B4 | cytosol | 1.13.11.34 | ALOX5 | 9837935, 2377602, 10224163 Closed in the default model.
MAR01041 | 12(S)-HPETE ⇌ hepoxilin B3 | cytosol | 5.4.4.- | - | -
MAR01042 | H2O + hepoxilin B3 ⇌ trioxilin B3 | cytosol | - | - | -
MAR01043 | 12(S)-HPETE ⇌ hepoxilin A3 | cytosol | 1.11.1.9 | GPX7 or PRDX6 or GPX8 or GPX4 or GPX2 or GPX6 or GPX3 or GPX5 or GPX1 | 9837935, 3942774, 2377602, 10224163
MAR01050 | GSH + hepoxilin A3 ⇌ hepoxilin A3-c | cytosol | 2.5.1.18 | MGST1 or GSTO2 or GSTP1 or MGST2 or GSTT2 or GSTZ1 or GSTT2B or GSTM1 or GSTM5 or GSTM3 or MGST3 or PTGES or GSTO1 or HPGDS or GSTM4 or GSTA4 or GSTA3 or GSTA5 or GSTK1 or GSTM2 or GSTA1 or GSTA2 | 9755286
MAR01055 | H2O + hepoxilin A3 ⇌ trioxilin A3 | cytosol | 3.3.2.9, 3.3.2.10 | EPHX2 or EPHX1 | 3942774
MAR01059 | H+ + hepoxilin A3 + NADPH + O2 → 20-OH-hepoxilin A3 + H2O + NADP+ | cytosol | 1.14.13.30 | CYP4F11 or CYP4F22 or CYP4F2 or CYP4F8 or CYP4F3 | 9837935, 2377602, 10224163
MAR01030 | arachidonate + O2 → 12(S)-HPETE | extracellular | 1.13.11.31 | ALOX12 | - Closed in the default model.
MAR01045 | 12(S)-HPETE ⇌ hepoxilin A3 | extracellular | 1.11.1.9 | GPX7 or PRDX6 or GPX8 or GPX4 or GPX2 or GPX6 or GPX3 or GPX5 or GPX1 | 9837935, 3942774, 2377602, 10224163
MAR01033 | arachidonate + O2 → 12(S)-HPETE | endoplasmic reticulum | 1.13.11.31 | ALOX12 | -
MAR01039 | 12(S)-HPETE + 2 GSH → 12(S)-HETE + GSSG + H2O | endoplasmic reticulum | 1.13.11.31 | ALOX12 | -
MAR01072 | 12(S)-HETE + H+ + NADPH + O2 → 12,20-diHETE + H2O + NADP+ | endoplasmic reticulum | 1.14.13.30 | CYP4F11 or CYP4F22 or CYP4F2 or CYP4F8 or CYP4F3 | 3040745
MAR01077 | 12(S)-HETE + 2 H+ + O2 → H2O + leukotriene B4 | endoplasmic reticulum | 1.13.11.34 | ALOX5 | 9837935, 2377602, 10224163 Closed in the default model.
MAR01049 | 12(S)-HPETE ⇌ hepoxilin A3 | endoplasmic reticulum | 1.11.1.9 | GPX7 or PRDX6 or GPX8 or GPX4 or GPX2 or GPX6 or GPX3 or GPX5 or GPX1 | 9837935, 3942774, 2377602, 10224163
MAR01057 | H2O + hepoxilin A3 ⇌ trioxilin A3 | endoplasmic reticulum | 3.3.2.9, 3.3.2.10 | EPHX2 or EPHX1 | 3942774
MAR01061 | H+ + hepoxilin A3 + NADPH + O2 → 20-OH-hepoxilin A3 + H2O + NADP+ | endoplasmic reticulum | 1.14.13.30 | CYP4F11 or CYP4F22 or CYP4F2 or CYP4F8 or CYP4F3 | 9837935, 2377602, 10224163
MAR01062 | arachidonate + O2 → 8(S)-HPETE | cytosol | 1.13.11.31 | ALOX12 | -
MAR01063 | 8(S)-HPETE + 2 GSH → 8(S)-HETE + GSSG + H2O | cytosol | 1.13.11.31 | ALOX12 | -
MAR01064 | arachidonate + O2 → (11R)-HPETE | cytosol | 1.13.11.31 | ALOX12 | -
MAR03015 | arachidonyl-CoA + H2O → arachidonate + CoA + H+ | peroxisome | 3.1.2.2, 3.1.2.22 | ACOT7 or ACOT2 or PPT1 or BAAT or ACOT4 or ACOT1 or ACOT6 or PPT2 or EGFL8 | 10092594, 6151837 Closed in the default model.
MAR00987 | arachidonate + O2 → 15(S)-HPETE | peroxisome | 1.13.11.33 | ALOX15 or ALOX15B | -
MAR01018 | 15(S)-HPETE + O2 → 5,6-epoxytetraene + H2O2 | peroxisome | 1.13.11.34 | ALOX5 | 9870464, 11323741
MAR01023 | 5,6-epoxytetraene + H2O ⇌ lipoxin B4 | peroxisome | 3.3.2.9, 3.3.2.10 | EPHX2 or EPHX1 | 11323741, 9870464
MAR01028 | 5,6-epoxytetraene + H2O ⇌ lipoxin A4 | peroxisome | 3.3.2.9, 3.3.2.10 | EPHX2 or EPHX1 | 9870464, 11323741
MAR00996 | arachidonate + H+ + NADPH + O2 → 15(R)-HETE + H2O + NADP+ | peroxisome | 1.14.99.1 | PTGS2 or PTGS1 | -
MAR00999 | 15(R)-HETE + O2 → (5S,6S)-epoxy-(15R)-hydroxy-ETE + H2O | peroxisome | 1.13.11.34 | ALOX5 | 11323741, 11323741, 9870464
MAR01003 | (5S,6S)-epoxy-(15R)-hydroxy-ETE + H2O ⇌ 15-epi-lipoxin A4 | peroxisome | 3.3.2.9, 3.3.2.10 | EPHX2 or EPHX1 | 11323741, 9870464, 11323741
MAR01007 | (5S,6S)-epoxy-(15R)-hydroxy-ETE + H2O ⇌ 15-epi-lipoxin B4 | peroxisome | 3.3.2.9, 3.3.2.10 | EPHX2 or EPHX1 | 11323741, 11323741, 9870464
MAR01034 | arachidonate + O2 → 12(S)-HPETE | peroxisome | 1.13.11.31 | ALOX12 | -
MAR01048 | 12(S)-HPETE ⇌ hepoxilin A3 | peroxisome | 1.11.1.9 | GPX7 or PRDX6 or GPX8 or GPX4 or GPX2 or GPX6 or GPX3 or GPX5 or GPX1 | 9837935, 3942774, 2377602, 10224163
MAR01054 | GSH + hepoxilin A3 ⇌ hepoxilin A3-c | peroxisome | 2.5.1.18 | MGST1 or GSTO2 or GSTP1 or MGST2 or GSTT2 or GSTZ1 or GSTT2B or GSTM1 or GSTM5 or GSTM3 or MGST3 or PTGES or GSTO1 or HPGDS or GSTM4 or GSTA4 or GSTA3 or GSTA5 or GSTK1 or GSTM2 or GSTA1 or GSTA2 | 9755286
MAR01058 | H2O + hepoxilin A3 ⇌ trioxilin A3 | peroxisome | 3.3.2.9, 3.3.2.10 | EPHX2 or EPHX1 | 3942774